One subsystem of No description (dengxiao01/model_contorl), a genome-scale metabolic model of Agrobacterium fabrum str. C58: 12 reactions and 13 genes.
The model file names no subsystems; reactions are grouped by the subsystem or pathway that their identifiers have in BiGG, VMH, KEGG or MetaCyc, so a group may be only a fragment of its pathway.

reaction | equation | compartment | EC | gene rule | PMID
mnxr100587 | 2 NADH + L-histidine + 3 H(+) <-> L-histidinol + 2 NAD(+) + H2O | generic compartment 1 | 1.1.1.23 | hisD;Atu0537;AGR_C_948 | -
mnxr100813 | D-erythro-1-(imidazol-4-yl)glycerol 3-phosphate <-> 3-(imidazol-4-yl)-2-oxopropyl phosphate + H2O | generic compartment 1 | 4.2.1.19 | hisB;Atu0043;AGR_C_69 | -
mnxr95852 | 3-(imidazol-4-yl)-2-oxopropyl phosphate + L-glutamate <-> L-histidinol phosphate + 2-oxoglutarate | generic compartment 1 | 2.6.1.9 | hisC;Atu3612;AGR_L_2426 | -
mnxr103169 | 1-(5-phospho-beta-D-ribosyl)-5-[(5-phospho-beta-D-ribosylamino)methylideneamino]imidazole-4-carboxamide <-> 5-[(5-phospho-1-deoxy-D-ribulos-1-ylimino)methylamino]-1-(5-phospho-beta-D-ribosyl)imidazole-4-carboxamide | generic compartment 1 | 5.3.1.16 | hisA;Atu0040;AGR_C_63 | -
mnxr188249 | 5-amino-1-(5-phospho-beta-D-ribosyl)imidazole-4-carboxamide + D-erythro-1-(imidazol-4-yl)glycerol 3-phosphate + H(+) + L-glutamate <-> 5-[(5-phospho-1-deoxy-D-ribulos-1-ylimino)methylamino]-1-(5-phospho-beta-D-ribosyl)imidazole-4-carboxamide + L-glutamine | generic compartment 1 | 2.4.2.-, 4.1.3.-, 4.3.2.10 | hisH;Atu0041;AGR_C_64 or hisF;Atu0039;AGR_C_62 | -
mnxr145318 | H(+) + N-formimidoyl-L-glutamate <-> 3-(4-oxo-4,5-dihydro-1H-imidazol-5-yl)propanoic acid + H2O | generic compartment 1 | 3.5.2.7 | hutI;Atu3934;AGR_L_1824 | -
mnxr192048 | trans-urocanate + H(+) + H2O <-> 3-(4-oxo-4,5-dihydro-1H-imidazol-5-yl)propanoic acid | generic compartment 1 | 4.2.1.49 | hutU;Atu3931;AGR_L_1830 | -
mnxr146119 | 1-(5-phospho-beta-D-ribosyl)-5-[(5-phospho-beta-D-ribosylamino)methylideneamino]imidazole-4-carboxamide <-> 1-(5-phospho-beta-D-ribosyl)-5'-AMP + H2O | generic compartment 1 | 3.5.4.19 | hisI;Atu1750;AGR_C_3213 | -
mnxr146121 | diphosphate + H(+) + 1-(5-phospho-beta-D-ribosyl)-5'-AMP <-> 1-(5-phospho-beta-D-ribosyl)-ATP + H2O | generic compartment 1 | 3.6.1.31 | hisE;Atu0038;AGR_C_60 | -
mnxr153057 | 5-phospho-alpha-D-ribose 1-diphosphate + ATP <-> diphosphate + 1-(5-phospho-beta-D-ribosyl)-ATP | generic compartment 1 | 2.4.2.17 | hisG;Atu0679;AGR_C_1215 | -
mnxr189826 | alpha-D-ribose 5-phosphate + ATP <-> 5-phospho-alpha-D-ribose 1-diphosphate + 3 H(+) + AMP | generic compartment 1 | 2.7.6.1 | prs;prsA;Atu2218;AGR_C_4031 | -
mnxr191120 | L-histidine <-> trans-urocanate + NH4(+) | generic compartment 1 | 4.3.1.3 | hutH;Atu3933;AGR_L_1825 | -

Genes: hisD;Atu0537;AGR_C_948, hisB;Atu0043;AGR_C_69, hisA;Atu0040;AGR_C_63, hutI;Atu3934;AGR_L_1824, hisI;Atu1750;AGR_C_3213, hisE;Atu0038;AGR_C_60, hisG;Atu0679;AGR_C_1215, hisH;Atu0041;AGR_C_64, hisF;Atu0039;AGR_C_62, prs;prsA;Atu2218;AGR_C_4031, hutH;Atu3933;AGR_L_1825, hutU;Atu3931;AGR_L_1830, hisC;Atu3612;AGR_L_2426

Subsystem: Histidine metabolism